Metabolic pathways - Drechmeria coniospora (part 7 of 9)
KEGG pathway dcon01100
Organism: Drechmeria coniospora (Eukaryotes > Fungi > Ascomycetes > Sordariomycetes)
The steps and any description are KEGG's general ones. This genome's genes are matched to them by orthology.

Further reactions
- L-Formylkynurenine <=> Formylanthranilate. L-Formylkynurenine + H2O <=> Formylanthranilate + L-Alanine (R03936, EC 3.7.1.3). Catalysed by kynureninase: DCS_04988.
- Formylanthranilate <=> Anthranilate. Formylanthranilate + H2O <=> Formate + Anthranilate (R00988, EC 3.5.1.9). Catalysed by kynurenine formamidase: DCS_07627.
- Anthranilate <=> L-Kynurenine. L-Kynurenine + H2O <=> Anthranilate + L-Alanine (R00987, EC 3.7.1.3). Catalysed by kynureninase: DCS_04988.
- L-Kynurenine <=> 4-(2-Aminophenyl)-2,4-dioxobutanoate. L-Kynurenine + 2-Oxoglutarate <=> 4-(2-Aminophenyl)-2,4-dioxobutanoate + L-Glutamate (R01956, EC 2.6.1.7). Catalysed by kynurenine aminotransferase: DCS_08088 (63720731).
- 3-Hydroxyanthranilate <=> Cinnavalininate. 2 3-Hydroxyanthranilate + 4 Oxygen <=> Cinnavalininate + 2 Superoxide + 2 Hydrogen peroxide + 2 H+ (R02670, EC 1.11.1.21, 1.11.1.6). Catalysed by catalase: DCS_01156; catalase-peroxidase: DCS_04420.
- Nicotinate D-ribonucleotide <=> Nicotinate. Nicotinate D-ribonucleotide + Diphosphate + ADP + Orthophosphate <=> Nicotinate + 5-Phospho-alpha-D-ribose 1-diphosphate + ATP + H2O + H+ (R01724, EC 6.3.4.21). Catalysed by nicotinate phosphoribosyltransferase: DCS_04572 (63717215).
- Nicotinate D-ribonucleotide <=> Deamino-NAD+. Deamino-NAD+ + H2O <=> AMP + Nicotinate D-ribonucleotide (R03004, EC 3.6.1.22). Catalysed by NAD+ diphosphatase: DCS_02603 (63715246).
- Nicotinate D-ribonucleotide <=> Nicotinate D-ribonucleoside. Nicotinate D-ribonucleotide + H2O <=> Nicotinate D-ribonucleoside + Orthophosphate (R03346, EC 3.1.3.-). Catalysed by IMP and pyridine-specific 5'-nucleotidase: DCS_00872; pyrimidine and pyridine-specific 5'-nucleotidase: DCS_00569 (63713212).
- Nicotinate D-ribonucleoside <=> Nicotinate. Nicotinate D-ribonucleoside + H2O <=> Nicotinate + D-Ribose (R10046, EC 3.2.2.3). Catalysed by uridine nucleosidase: DCS_07554.
- Nicotinate D-ribonucleotide <=> Nicotinate D-ribonucleoside. Nicotinate D-ribonucleotide + ADP <=> Nicotinate D-ribonucleoside + ATP (R03347, EC 2.7.1.173). Catalysed by nicotinamide/nicotinate riboside kinase: DCS_05416 (63718059).
- NAD+ <=> NADP+. ATP + NAD+ <=> ADP + NADP+ (R00104, EC 2.7.1.23). Catalysed by NAD+ kinase: DCS_07502 (63720145), DCS_07603 (63720246).
- NAD+ <=> Nicotinamide. NAD+ + Histone N6-acetyl-L-lysine + H2O <=> Nicotinamide + Histone-L-lysine + O-Acetyl-ADP-ribose + H+ (R10633, EC 2.3.1.286). Catalysed by NAD-dependent protein deacetylase SIR2: DCS_00129 (63712772), DCS_07021 (63719664); NAD-dependent protein deacetylase/lipoamidase sirtuin 4: DCS_02910 (63715553); NAD-dependent protein deacetylase sirtuin 5: DCS_07059 (63719702).
- NAD+ <=> Nicotinamide. NAD+ + Protein N6-acetyl-L-lysine + H2O <=> Nicotinamide + Protein lysine + O-Acetyl-ADP-ribose + H+ (R10634, EC 2.3.1.286). Catalysed by NAD-dependent protein deacetylase SIR2: DCS_00129, DCS_07021; NAD-dependent protein deacetylase/lipoamidase sirtuin 4: DCS_02910; NAD-dependent protein deacetylase sirtuin 5: DCS_07059.
- NAD+ <=> NADP+. NADPH + NAD+ + H+ <=> NADP+ + NADH + H+ (R13176, EC 7.1.1.1). Catalysed by proton-translocating NAD(P)+ transhydrogenase: DCS_02002 (63714645).
- dGDP <=> dGMP. ATP + dGMP <=> ADP + dGDP (R02090, EC 2.7.4.8). Catalysed by guanylate kinase: DCS_07262.
- dCDP <=> dCMP. ATP + dCMP <=> ADP + dCDP (R01665, EC 2.7.4.14). Catalysed by UMP-CMP kinase: DCS_05210.
- Links Enzyme N6-(lipoyl)lysine + 4-Methyl-2-oxopentanoate and [Dihydrolipoyllysine-residue (2-methylpropanoyl)transferase] S-(3-methylbutanoyl)dihydrolipoyllysine. 4-Methyl-2-oxopentanoate + Enzyme N6-(lipoyl)lysine <=> [Dihydrolipoyllysine-residue (2-methylpropanoyl)transferase] S-(3-methylbutanoyl)dihydrolipoyllysine + CO2 (R01702, EC 1.2.4.4). Catalysed by 2-oxoisovalerate dehydrogenase E1 component subunit alpha: DCS_02174; 2-oxoisovalerate dehydrogenase E1 component subunit beta: DCS_06921.
- Formate <=> CO2. Formate + NAD+ <=> H+ + CO2 + NADH (R00519, EC 1.17.1.9). Catalysed by formate dehydrogenase: DCS_02723 (63715366).
- 4-Guanidinobutanamide <=> 4-Guanidinobutanoate. 4-Guanidinobutanamide + H2O <=> 4-Guanidinobutanoate + Ammonia (R03180, EC 3.5.1.4). Catalysed by amidase: DCS_08043.
- D-Arginine <=> 5-Guanidino-2-oxopentanoate. D-Arginine + H2O + Oxygen <=> 5-Guanidino-2-oxopentanoate + Ammonia + Hydrogen peroxide (R02923, EC 1.4.3.3). Catalysed by D-amino-acid oxidase: DCS_06244.
- Pyridoxal phosphate <=> Pyridoxamine phosphate. Pyridoxamine phosphate + H2O + Oxygen <=> Pyridoxal phosphate + Ammonia + Hydrogen peroxide (R00277, EC 1.4.3.5). Catalysed by pyridoxamine 5'-phosphate oxidase: DCS_00627, DCS_00735, DCS_03295.
- D-Gluconic acid <=> D-Glucono-1,5-lactone. D-Glucono-1,5-lactone + H2O <=> D-Gluconic acid (R01519, EC 3.1.1.17). Catalysed by gluconolactonase: DCS_05954.
- D-Gluconic acid <=> 6-Phospho-D-gluconate. ATP + D-Gluconic acid <=> ADP + 6-Phospho-D-gluconate (R01737, EC 2.7.1.12). Catalysed by gluconokinase: DCS_07575 (63720218).
- 2-Dehydro-3-deoxy-D-gluconate <=> (4S)-4,6-Dihydroxy-2,5-dioxohexanoate. 2-Dehydro-3-deoxy-D-gluconate + NAD+ <=> (4S)-4,6-Dihydroxy-2,5-dioxohexanoate + NADH + H+ (R01542, EC 1.1.1.127). Catalysed by 2-dehydro-3-deoxy-D-gluconate 5-dehydrogenase: DCS_03999 (63716642).
- O-Phospho-L-serine <=> L-Cysteine. O-Phospho-L-serine + Hydrogen sulfide <=> L-Cysteine + Orthophosphate (R07274, EC 2.5.1.47). Catalysed by cysteine synthase: DCS_06614.
- Thiamine <=> 5-(2-Hydroxyethyl)-4-methylthiazole + 4-Amino-5-hydroxymethyl-2-methylpyrimidine. Thiamine + H2O <=> 4-Amino-5-hydroxymethyl-2-methylpyrimidine + 5-(2-Hydroxyethyl)-4-methylthiazole + H+ (R02133, EC 3.5.99.2). Catalysed by hydroxymethylpyrimidine/phosphomethylpyrimidine kinase / thiaminase: DCS_03660.
- 4-Amino-5-aminomethyl-2-methylpyrimidine <=> 4-Amino-5-hydroxymethyl-2-methylpyrimidine. 4-Amino-5-aminomethyl-2-methylpyrimidine + H2O <=> 4-Amino-5-hydroxymethyl-2-methylpyrimidine + Ammonia (R09993, EC 3.5.99.2, 3.5.99.-). Catalysed by hydroxymethylpyrimidine/phosphomethylpyrimidine kinase / thiaminase: DCS_03660; thiamine phosphate phosphatase / amino-HMP aminohydrolase: DCS_07478.
- Androstenedione <=> 5alpha-Androstane-3,17-dione. 5alpha-Androstane-3,17-dione + NADP+ <=> Androstenedione + NADPH + H+ (R10242, EC 1.3.1.22). Catalysed by 3-oxo-5-alpha-steroid 4-dehydrogenase 1: DCS_08212; 3-oxo-5-alpha-steroid 4-dehydrogenase 3 / polyprenol reductase: DCS_01244.
- Estrone <=> Estradiol-17beta. Estradiol-17beta + NAD+ <=> Estrone + NADH + H+ (R02352, EC 1.1.1.62). Catalysed by 17beta-estradiol 17-dehydrogenase / very-long-chain 3-oxoacyl-CoA reductase: DCS_02510 (63715153), DCS_03383 (63716026).
- Estriol <=> 16alpha-Hydroxyestrone. Estriol + NAD+ <=> 16alpha-Hydroxyestrone + NADH + H+ (R04681, EC 1.1.1.62). Catalysed by 17beta-estradiol 17-dehydrogenase / very-long-chain 3-oxoacyl-CoA reductase: DCS_02510, DCS_03383.
- Estriol <=> 16alpha-Hydroxyestrone. Estriol + NADP+ <=> 16alpha-Hydroxyestrone + NADPH + H+ (R04682, EC 1.1.1.62). Catalysed by 17beta-estradiol 17-dehydrogenase / very-long-chain 3-oxoacyl-CoA reductase: DCS_02510, DCS_03383.
- Estrone <=> Estradiol-17beta. Estradiol-17beta + NADP+ <=> Estrone + NADPH + H+ (R02353, EC 1.1.1.62). Catalysed by 17beta-estradiol 17-dehydrogenase / very-long-chain 3-oxoacyl-CoA reductase: DCS_02510, DCS_03383.
- dTMP <=> dTDP. dTDP + H2O <=> dTMP + Orthophosphate (R02092, EC 3.6.1.5). Catalysed by Golgi apyrase: DCS_07827.
- dTDP <=> dTTP. dTTP + H2O <=> dTDP + Orthophosphate (R02095, EC 3.6.1.5). Catalysed by Golgi apyrase: DCS_07827.
- dTTP <=> dTMP. dTTP + H2O <=> dTMP + Diphosphate (R11323, EC 3.6.1.-). Catalysed by nucleoside triphosphate pyrophosphatase: DCS_03748.
- Thymidine <=> dTMP. dTMP + H2O <=> Thymidine + Orthophosphate (R01569, EC 3.1.3.89). Catalysed by 5'-deoxynucleotidase: DCS_02522, DCS_05962.
- 8-Amino-7-oxononanoate <=> 7,8-Diaminononanoate. Spermidine + 8-Amino-7-oxononanoate <=> N-(3-Aminopropyl)-4-aminobutanal + 7,8-Diaminononanoate (R13517, EC 2.6.1.127). Catalysed by bifunctional dethiobiotin synthetase / spermidine---8-amino-7-oxononanoate transaminase: DCS_05537.
- 7,8-Diaminononanoate <=> 8-Amino-7-(carboxyamino)nonanoate. 7,8-Diaminononanoate + CO2 <=> 8-Amino-7-(carboxyamino)nonanoate (R12933, EC 6.3.3.3). Catalysed by bifunctional dethiobiotin synthetase / spermidine---8-amino-7-oxononanoate transaminase: DCS_05537.
- Biotin <=> Biotinyl-5'-AMP. ATP + Biotin <=> Diphosphate + Biotinyl-5'-AMP (R01074, EC 6.3.4.10, 6.3.4.11, 6.3.4.15, 6.3.4.9). Catalysed by biotin---protein ligase: DCS_01385 (63714028).
- Biotinyl-5'-AMP <=> Holo-[carboxylase]. Biotinyl-5'-AMP + Apo-[carboxylase] <=> AMP + Holo-[carboxylase] (R05145, EC 6.3.4.10, 6.3.4.11, 6.3.4.15, 6.3.4.9). Catalysed by biotin---protein ligase: DCS_01385.
- (S)-Ureidoglycolate <=> Urea. (S)-Ureidoglycolate <=> Glyoxylate + Urea (R00776, EC 4.3.2.3). Catalysed by ureidoglycolate lyase: DCS_01439 (63714082).
- Urea <=> Urea-1-carboxylate. ATP + Urea + HCO3- <=> ADP + Orthophosphate + Urea-1-carboxylate (R00774, EC 6.3.4.6). Catalysed by urea/guanidine carboxylase: DCS_06770 (63719413); urea carboxylase / allophanate hydrolase: DCS_06073 (63718716).
- Urea-1-carboxylate <=> CO2. Urea-1-carboxylate + H2O <=> 2 CO2 + 2 Ammonia (R00005, EC 3.5.1.54). Catalysed by urea carboxylase / allophanate hydrolase: DCS_06073.
- HCO3- <=> CO2. HCO3- + H+ <=> CO2 + H2O (R10092, EC 4.2.1.1). Catalysed by carbonic anhydrase: DCS_05336 (63717979), DCS_05956 (63718599).
- Starch <=> alpha-D-Glucose. Starch + H2O <=> D-Glucose + Starch (R01790, EC 3.2.1.3). Catalysed by glucoamylase: DCS_07699.
- Maltose <=> D-Glucose. Maltose + H2O <=> 2 D-Glucose (R00028, EC 3.2.1.20). Catalysed by alpha-glucosidase: DCS_04337.
- 4a-Hydroxytetrahydrobiopterin <=> Dihydrobiopterin. 4a-Hydroxytetrahydrobiopterin <=> Dihydrobiopterin + H2O (R04734, EC 4.2.1.96). Catalysed by 4a-hydroxytetrahydrobiopterin dehydratase: DCS_00605 (63713248).
- Tetrahydrobiopterin <=> 7,8-Dihydrobiopterin. Tetrahydrobiopterin + NADP+ <=> 7,8-Dihydrobiopterin + NADPH + H+ (R11765, EC 1.5.1.3). Catalysed by dihydrofolate reductase: DCS_01258.
- Naringenin <=> Naringenin 7-O-beta-D-glucoside. Naringenin 7-O-beta-D-glucoside + H2O <=> Naringenin + beta-D-Glucose (R13081, EC 3.2.1.21). Catalysed by beta-glucosidase: DCS_03462, DCS_04253.
- Tyramine <=> 4-Hydroxyphenylacetaldehyde. Tyramine + H2O + Oxygen <=> 4-Hydroxyphenylacetaldehyde + Ammonia + Hydrogen peroxide (R02382, EC 1.4.3.21). Catalysed by primary-amine oxidase: DCS_04637, DCS_04996.
- Very-long-chain acyl-CoA <=> Very-long-chain trans-2,3-dehydroacyl-CoA. Very-long-chain acyl-CoA + NADP+ <=> Very-long-chain trans-2,3-dehydroacyl-CoA + NADPH + H+ (R10828, EC 1.3.1.93). Catalysed by very-long-chain enoyl-CoA reductase: DCS_02353 (63714996).
- 1,3-Diaminopropane <=> 3-Aminopropanal. 1,3-Diaminopropane + Oxygen + H2O <=> 3-Aminopropanal + Ammonia + Hydrogen peroxide (R03139, EC 1.4.3.21). Catalysed by primary-amine oxidase: DCS_04637, DCS_04996.
- (S)-4-Hydroxymandelonitrile <=> Dhurrin. Dhurrin + H2O <=> (S)-4-Hydroxymandelonitrile + beta-D-Glucose (R10035, EC 3.2.1.21). Catalysed by beta-glucosidase: DCS_01189; beta-glucosidase: DCS_03462, DCS_04253.
- Sphinganine <=> Sphinganine 1-phosphate. ATP + Sphinganine <=> ADP + Sphinganine 1-phosphate (R02976, EC 2.7.1.91). Catalysed by sphingosine kinase: DCS_07889.
- Sphinganine 1-phosphate <=> Ethanolamine phosphate. Sphinganine 1-phosphate <=> Ethanolamine phosphate + Hexadecanal (R02464, EC 4.1.2.27). Catalysed by sphinganine-1-phosphate aldolase: DCS_05479.
- Sphinganine <=> Dihydroceramide. Dihydroceramide + H2O <=> Fatty acid + Sphinganine (R06518, EC 3.5.1.23). Catalysed by neutral ceramidase: DCS_01524, DCS_06901.
- Dihydroceramide <=> Phytoceramide. Dihydroceramide + 2 Ferrocytochrome b5 + Oxygen + 2 H+ <=> Phytoceramide + 2 Ferricytochrome b5 + H2O (R06526, EC 1.14.18.5). Catalysed by sphinganine C4-monooxygenase: DCS_03011 (63715654).
- Sphinganine <=> Sphinganine 1-phosphate. Sphinganine 1-phosphate + H2O <=> Sphinganine + Orthophosphate (R06520, EC 3.1.3.4, 3.1.3.-). Catalysed by dihydrosphingosine 1-phosphate phosphatase: DCS_07255 (63719898).
- Sphinganine <=> Phytosphingosine. Sphinganine + 2 Ferrocytochrome b5 + Oxygen + 2 H+ <=> Phytosphingosine + 2 Ferricytochrome b5 + H2O (R06525, EC 1.14.18.5). Catalysed by sphinganine C4-monooxygenase: DCS_03011.
- Phytosphingosine <=> Phytoceramide. C26-CoA + Phytosphingosine <=> CoA + Phytoceramide (R06527, EC 2.3.1.297). Catalysed by very-long-chain ceramide synthase: DCS_00028, DCS_02570.
- Phytosphingosine <=> Phytoceramide. Phytoceramide + H2O <=> Fatty acid + Phytosphingosine (R06528, EC 3.5.1.23). Catalysed by neutral ceramidase: DCS_01524, DCS_06901.
- N-Acylsphingosine <=> Sphingomyelin. Sphingomyelin + H2O <=> N-Acylsphingosine + Choline phosphate (R02541, EC 3.1.4.12). Catalysed by sphingomyelin phosphodiesterase: DCS_02652 (63715295), DCS_03231 (63715874); sphingomyelin phosphodiesterase 2: DCS_07529 (63720172).
- S-(Hydroxymethyl)glutathione <=> S-Formylglutathione. S-(Hydroxymethyl)glutathione + NAD+ <=> S-Formylglutathione + NADH + H+ (R06983, EC 1.1.1.284). Catalysed by S-(hydroxymethyl)glutathione dehydrogenase / alcohol dehydrogenase: DCS_01463.
- S-Formylglutathione <=> Formate. S-Formylglutathione + H2O <=> Formate + Glutathione (R00527, EC 3.1.2.12). Catalysed by S-formylglutathione hydrolase: DCS_01313 (63713956).
- Molybdoenzyme molybdenum cofactor <=> Thio-molybdenum cofactor. Molybdoenzyme molybdenum cofactor + L-Cysteine + Reduced acceptor + H+ <=> Thio-molybdenum cofactor + L-Alanine + H2O + Acceptor (R11583, EC 2.8.1.9). Catalysed by molybdenum cofactor sulfurtransferase: DCS_07488 (63720131).
- Dopamine <=> 3,4-Dihydroxyphenylacetaldehyde. Dopamine + H2O + Oxygen <=> 3,4-Dihydroxyphenylacetaldehyde + Ammonia + Hydrogen peroxide (R04300, EC 1.4.3.21). Catalysed by primary-amine oxidase: DCS_04637, DCS_04996.
- 5-Oxoproline <=> L-Glutamate. ATP + 5-Oxoproline + 2 H2O <=> ADP + Orthophosphate + L-Glutamate (R00251, EC 3.5.2.9). Catalysed by 5-oxoprolinase (ATP-hydrolysing): DCS_01471 (63714114).
- Propanoate <=> Propanoyl-CoA. ATP + Propanoate + CoA <=> AMP + Diphosphate + Propanoyl-CoA (R00925, EC 6.2.1.1, 6.2.1.17). Catalysed by acetyl-CoA synthetase: DCS_07680; propionyl-CoA synthetase: DCS_01550 (63714193).
- D-Tagatose 6-phosphate <=> D-Tagatose 1,6-bisphosphate. D-Tagatose 6-phosphate + ATP <=> D-Tagatose 1,6-bisphosphate + ADP (R03236, EC 2.7.1.11). Catalysed by 6-phosphofructokinase 1: DCS_04957.
- D-Tagatose 6-phosphate <=> D-Tagatose 1,6-bisphosphate. CTP + D-Tagatose 6-phosphate <=> CDP + D-Tagatose 1,6-bisphosphate (R03237, EC 2.7.1.11). Catalysed by 6-phosphofructokinase 1: DCS_04957.
- D-Tagatose 6-phosphate <=> D-Tagatose 1,6-bisphosphate. UTP + D-Tagatose 6-phosphate <=> UDP + D-Tagatose 1,6-bisphosphate (R03238, EC 2.7.1.11). Catalysed by 6-phosphofructokinase 1: DCS_04957.
- D-Tagatose 6-phosphate <=> D-Tagatose 1,6-bisphosphate. ITP + D-Tagatose 6-phosphate <=> IDP + D-Tagatose 1,6-bisphosphate (R03239, EC 2.7.1.11). Catalysed by 6-phosphofructokinase 1: DCS_04957.
- myo-Inositol 4-phosphate <=> myo-Inositol. myo-Inositol 4-phosphate + H2O <=> myo-Inositol + Orthophosphate (R01186, EC 3.1.3.25). Catalysed by myo-inositol-1(or 4)-monophosphatase: DCS_00766.
- D-myo-Inositol 1,4,5-trisphosphate <=> 1D-myo-Inositol 1,4,5,6-tetrakisphosphate. ATP + D-myo-Inositol 1,4,5-trisphosphate <=> ADP + 1D-myo-Inositol 1,4,5,6-tetrakisphosphate (R05800, EC 2.7.1.151). Catalysed by inositol-polyphosphate multikinase: DCS_02473.
- 1D-myo-Inositol 1,4,5,6-tetrakisphosphate <=> 1D-myo-Inositol 1,3,4,5,6-pentakisphosphate. ATP + 1D-myo-Inositol 1,4,5,6-tetrakisphosphate <=> ADP + 1D-myo-Inositol 1,3,4,5,6-pentakisphosphate (R05801, EC 2.7.1.151). Catalysed by inositol-polyphosphate multikinase: DCS_02473.
- 4-Aminobutyraldehyde <=> 4-Aminobutanoate. 4-Aminobutyraldehyde + NADP+ + H2O <=> 4-Aminobutanoate + NADPH + H+ (R01986, EC 1.2.1.3). Catalysed by aldehyde dehydrogenase (NAD+): DCS_02338, DCS_03094, DCS_04635.
- 4-Aminobutyraldehyde <=> 4-Aminobutanoate. 4-Aminobutyraldehyde + NAD+ + H2O <=> 4-Aminobutanoate + NADH + H+ (R02549, EC 1.2.1.3). Catalysed by aldehyde dehydrogenase (NAD+): DCS_02338, DCS_03094, DCS_04635.
- N-Methylputrescine <=> 1-Methylpyrrolinium. N-Methylputrescine + Oxygen + H+ <=> 1-Methylpyrrolinium + Hydrogen peroxide + Ammonia (R04027, EC 1.4.3.21). Catalysed by primary-amine oxidase: DCS_04637, DCS_04996.
- Spermidine <=> 1,3-Diaminopropane + 4-Aminobutyraldehyde. Spermidine + Oxygen + H2O <=> 1,3-Diaminopropane + 4-Aminobutyraldehyde + Hydrogen peroxide (R01914, EC 1.5.3.14). Catalysed by polyamine oxidase: DCS_01917.
- 5-Hydroxy-L-tryptophan <=> 5-Hydroxy-N-formylkynurenine. 5-Hydroxy-L-tryptophan + Oxygen <=> 5-Hydroxy-N-formylkynurenine (R02702, EC 1.13.11.52). Catalysed by indoleamine 2,3-dioxygenase: DCS_01576, DCS_04986, DCS_05157.
- 5-Hydroxy-N-formylkynurenine <=> 5-Hydroxykynurenine. 5-Hydroxy-N-formylkynurenine + H2O <=> 5-Hydroxykynurenine + Formate (R04911, EC 3.5.1.9). Catalysed by kynurenine formamidase: DCS_07627.
- 3,4-Dihydroxymandelaldehyde <=> 3,4-Dihydroxyphenylethyleneglycol. 3,4-Dihydroxyphenylethyleneglycol + NAD+ <=> 3,4-Dihydroxymandelaldehyde + NADH + H+ (R04880, EC 1.1.1.1). Catalysed by S-(hydroxymethyl)glutathione dehydrogenase / alcohol dehydrogenase: DCS_01463; alcohol dehydrogenase, propanol-preferring: DCS_06157.
- L-Glutamate 5-semialdehyde <=> L-Glutamate. L-Glutamate 5-semialdehyde + NAD+ + H2O <=> L-Glutamate + NADH + H+ (R00245, EC 1.2.1.88). Catalysed by 1-pyrroline-5-carboxylate dehydrogenase: DCS_07451.
- 3'-Phosphoadenylyl sulfate <=> Adenylyl sulfate. 3'-Phosphoadenylyl sulfate + H2O <=> Adenylyl sulfate + Orthophosphate (R00508, EC 3.1.3.7). Catalysed by 3'(2'), 5'-bisphosphate nucleotidase: DCS_05229 (63717872), DCS_07037 (63719680).
- Lactose <=> alpha-D-Glucose + D-Galactose. Lactose + H2O <=> alpha-D-Glucose + D-Galactose (R01678, EC 3.2.1.23). Catalysed by beta-galactosidase: DCS_02224 (63714867); beta-galactosidase: DCS_01974.
- Raffinose <=> Sucrose. Raffinose + H2O <=> D-Galactose + Sucrose (R01103, EC 3.2.1.22). Catalysed by alpha-galactosidase: DCS_01973 (63714616).
- Melibiose <=> D-Glucose. Melibiose + H2O <=> D-Galactose + D-Glucose (R01101, EC 3.2.1.22). Catalysed by alpha-galactosidase: DCS_01973.
- D-Gal alpha 1->6D-Gal alpha 1->6D-Glucose <=> D-Galactose. D-Gal alpha 1->6D-Gal alpha 1->6D-Glucose + H2O <=> D-Galactose + Melibiose (R05549, EC 3.2.1.22). Catalysed by alpha-galactosidase: DCS_01973.
- Raffinose <=> Stachyose. Stachyose + H2O <=> Raffinose + D-Galactose (R03634, EC 3.2.1.22). Catalysed by alpha-galactosidase: DCS_01973.
- 1-Alkyl-2-acylglycerol <=> 1-Alkyl-2-acylglycerophosphoethanolamine. CDP-ethanolamine + 1-Alkyl-2-acylglycerol <=> CMP + 1-Alkyl-2-acylglycerophosphoethanolamine (R06364, EC 2.7.8.1). Catalysed by ethanolaminephosphotransferase: DCS_01038, DCS_04602.
- sn-Glycerol 3-phosphate <=> Glycerol. sn-Glycerol 3-phosphate + H2O <=> Glycerol + Orthophosphate (R00841, EC 3.1.3.21). Catalysed by glycerol-1-phosphatase: DCS_05196 (63717839).
- sn-Glycerol 3-phosphate <=> Glycerone phosphate. sn-Glycerol 3-phosphate + NAD+ <=> Glycerone phosphate + NADH + H+ (R00842, EC 1.1.1.8). Catalysed by glycerol-3-phosphate dehydrogenase (NAD+): DCS_00175 (63712818).
- sn-Glycerol 3-phosphate <=> Glycerol. ATP + Glycerol <=> ADP + sn-Glycerol 3-phosphate (R00847, EC 2.7.1.30). Catalysed by glycerol kinase: DCS_01687 (63714330).
- sn-Glycerol 3-phosphate <=> Glycerone phosphate. sn-Glycerol 3-phosphate + FAD <=> Glycerone phosphate + FADH2 (R00848, EC 1.1.5.3). Catalysed by glycerol-3-phosphate dehydrogenase: DCS_01689 (63714332), DCS_06165 (63718808).
- 1-Acyl-sn-glycerol 3-phosphate <=> Acylglycerone phosphate. 1-Acyl-sn-glycerol 3-phosphate + NADP+ <=> Acylglycerone phosphate + NADPH + H+ (R02756, EC 1.1.1.101). Catalysed by 1-acylglycerone phosphate reductase: DCS_02210 (63714853).
- O-Alkylglycerone phosphate <=> 1-Alkyl-sn-glycero-3-phosphate. 1-Alkyl-sn-glycero-3-phosphate + NADP+ <=> O-Alkylglycerone phosphate + NADPH + H+ (R04360, EC 1.1.1.101). Catalysed by 1-acylglycerone phosphate reductase: DCS_02210.
- 2-Acetyl-1-alkyl-sn-glycero-3-phosphocholine <=> 1-Organyl-2-lyso-sn-glycero-3-phosphocholine. Acetyl-CoA + 1-Organyl-2-lyso-sn-glycero-3-phosphocholine <=> CoA + 2-Acetyl-1-alkyl-sn-glycero-3-phosphocholine (R03437, EC 2.3.1.67). Catalysed by lysophospholipid acyltransferase: DCS_07833.
- 1-Organyl-2-lyso-sn-glycero-3-phosphocholine <=> 1-Radyl-2-acyl-sn-glycero-3-phosphocholine. 1-Radyl-2-acyl-sn-glycero-3-phosphocholine + H2O <=> 1-Organyl-2-lyso-sn-glycero-3-phosphocholine + Carboxylate (R07387, EC 3.1.1.4). Catalysed by TAG lipase / steryl ester hydrolase / phospholipase A2 / LPA acyltransferase: DCS_04663; cytosolic phospholipase A2: DCS_00764.
- 2-Acetyl-1-alkyl-sn-glycero-3-phosphocholine <=> 1-Organyl-2-lyso-sn-glycero-3-phosphocholine. 2-Acetyl-1-alkyl-sn-glycero-3-phosphocholine + H2O <=> 1-Organyl-2-lyso-sn-glycero-3-phosphocholine + Acetate (R04452, EC 3.1.1.47). Catalysed by platelet-activating factor acetylhydrolase: DCS_00037 (63712680), DCS_02821 (63715464); platelet-activating factor acetylhydrolase IB subunit alpha: DCS_02459 (63715102).
- 1,2-Diacyl-sn-glycerol <=> Triacylglycerol. Phospholipid + 1,2-Diacyl-sn-glycerol <=> Lysophospholipid + Triacylglycerol (R05333, EC 2.3.1.158). Catalysed by phospholipid:diacylglycerol acyltransferase: DCS_01862 (63714505).
- 1,2-Diacyl-sn-glycerol <=> Phosphatidate. CTP + 1,2-Diacyl-sn-glycerol <=> CDP + Phosphatidate (R09944, EC 2.7.1.174). Catalysed by diacylglycerol kinase (CTP): DCS_07282 (63719925).
- N-Acetyl-D-glucosamine 6-phosphate <=> D-Glucosamine 6-phosphate. N-Acetyl-D-glucosamine 6-phosphate + H2O <=> D-Glucosamine 6-phosphate + Acetate (R02059, EC 3.5.1.25). Catalysed by N-acetylglucosamine-6-phosphate deacetylase: DCS_06911 (63719554).
- cis-4-Hydroxy-D-proline <=> 1-Pyrroline-4-hydroxy-2-carboxylate. cis-4-Hydroxy-D-proline + Oxygen <=> 1-Pyrroline-4-hydroxy-2-carboxylate + Hydrogen peroxide (R04221, EC 1.4.3.3). Catalysed by D-amino-acid oxidase: DCS_06244.
- 3-(Methylthio)propanoate <=> 1,2-Dihydroxy-5-(methylthio)pent-1-en-3-one. 1,2-Dihydroxy-5-(methylthio)pent-1-en-3-one + Oxygen <=> 3-(Methylthio)propanoate + Formate + CO (R07363, EC 1.13.11.53). Catalysed by 1,2-dihydroxy-3-keto-5-methylthiopentene dioxygenase: DCS_06333.
- Ethylene oxide <=> Ethylene glycol. Ethylene oxide + H2O <=> Ethylene glycol (R05842, EC 3.3.2.10). Catalysed by soluble epoxide hydrolase / lipid-phosphate phosphatase: DCS_01143 (63713786).
- Methanol <=> Formaldehyde. Methanol + Oxygen <=> Formaldehyde + Hydrogen peroxide (R00608, EC 1.1.3.13). Catalysed by alcohol oxidase: DCS_01397 (63714040).
- Phytic acid <=> 1-Diphosinositol pentakisphosphate. ATP + Phytic acid <=> ADP + 1-Diphosinositol pentakisphosphate (R05799, EC 2.7.4.24). Catalysed by inositol-hexakisphosphate/diphosphoinositol-pentakisphosphate 1-kinase: DCS_00515 (63713158).
- 1-Diphosinositol pentakisphosphate <=> 1D-myo-Inositol 1,5-bis(diphosphate) 2,3,4,6-tetrakisphosphate. ATP + 1-Diphosinositol pentakisphosphate <=> ADP + 1D-myo-Inositol 1,5-bis(diphosphate) 2,3,4,6-tetrakisphosphate (R10548, EC 2.7.4.21). Catalysed by inositol-hexakisphosphate 5-kinase: DCS_08180 (63720823).
- Phytic acid <=> 5-PP-InsP5. ATP + Phytic acid <=> ADP + 5-PP-InsP5 (R09087, EC 2.7.4.21). Catalysed by inositol-hexakisphosphate 5-kinase: DCS_08180.
- 5-PP-InsP5 <=> 1D-myo-Inositol 1,5-bis(diphosphate) 2,3,4,6-tetrakisphosphate. ATP + 5-PP-InsP5 <=> ADP + 1D-myo-Inositol 1,5-bis(diphosphate) 2,3,4,6-tetrakisphosphate (R08964, EC 2.7.4.24). Catalysed by inositol-hexakisphosphate/diphosphoinositol-pentakisphosphate 1-kinase: DCS_00515.
- Lactosylceramide <=> Globotriaosylceramide. H2O + Globotriaosylceramide <=> D-Galactose + Lactosylceramide (R05961, EC 3.2.1.22). Catalysed by alpha-galactosidase: DCS_01973.
- Globotriaosylceramide <=> Globoside. H2O + Globoside <=> N-Acetyl-D-galactosamine + Globotriaosylceramide (R05963, EC 3.2.1.52). Catalysed by hexosaminidase: DCS_00343.
- GM2 <=> GM1. GM1 + H2O <=> GM2 + D-Galactose (R06010, EC 3.2.1.23). Catalysed by beta-galactosidase: DCS_01974.
- GM3 <=> GM2. GM2 + H2O <=> GM3 + N-Acetyl-D-galactosamine (R06004, EC 3.2.1.52). Catalysed by hexosaminidase: DCS_00343.
- Phosphatidylethanolamine <=> Phosphatidate. Phosphatidylethanolamine + H2O <=> Ethanolamine + Phosphatidate (R02051, EC 3.1.4.4). Catalysed by phospholipase D1/2: DCS_00758, DCS_05365.
- CDP-diacylglycerol <=> Phosphatidylglycerophosphate. CDP-diacylglycerol + sn-Glycerol 3-phosphate <=> CMP + Phosphatidylglycerophosphate (R01801, EC 2.7.8.5). Catalysed by CDP-diacylglycerol---glycerol-3-phosphate 3-phosphatidyltransferase: DCS_02004 (63714647).
- Phosphatidylglycerophosphate <=> Phosphatidylglycerol. Phosphatidylglycerophosphate + H2O <=> Phosphatidylglycerol + Orthophosphate (R02029, EC 3.1.3.27). Catalysed by phosphatidylglycerophosphatase: DCS_02717 (63715360).
- CDP-diacylglycerol + Phosphatidylglycerol <=> Cardiolipin. Phosphatidylglycerol + CDP-diacylglycerol <=> Cardiolipin + CMP (R02030, EC 2.7.8.41). Catalysed by cardiolipin synthase (CMP-forming): DCS_03048 (63715691).
- D-Glucose 6-phosphate <=> D-Glucose. ATP + D-Glucose <=> ADP + D-Glucose 6-phosphate (R00299, EC 2.7.1.1). Catalysed by hexokinase: DCS_02155, DCS_04718, DCS_06908.
- D-Glucose 6-phosphate <=> D-Fructose 6-phosphate (R00771, EC 5.3.1.9). Catalysed by glucose-6-phosphate isomerase: DCS_04427.
- D-Glucose 6-phosphate <=> 1D-myo-Inositol 3-phosphate (R07324, EC 5.5.1.4). Catalysed by myo-inositol-1-phosphate synthase: DCS_02954 (63715597).
- D-Ornithine <=> 5-Amino-2-oxopentanoic acid. D-Ornithine + H2O + Oxygen <=> 5-Amino-2-oxopentanoic acid + Ammonia + Hydrogen peroxide (R02457, EC 1.4.3.3). Catalysed by D-amino-acid oxidase: DCS_06244.
- D-Ornithine <=> D-Arginine. D-Arginine + H2O <=> D-Ornithine + Urea (R02458, EC 3.5.3.10). Catalysed by guanidinobutyrase / D-arginase: DCS_07806 (63720449).
- Lactosylceramide <=> Glucosylceramide. Lactosylceramide + H2O <=> Glucosylceramide + D-Galactose (R03355, EC 3.2.1.23). Catalysed by beta-galactosidase: DCS_02224; beta-galactosidase: DCS_01974.
- Lactosylceramide sulfate <=> Gangliotriaosylceramide-II3 sulfate. Gangliotriaosylceramide-II3 sulfate + H2O <=> Lactosylceramide sulfate + N-Acetyl-D-galactosamine (R12963, EC 3.2.1.52). Catalysed by hexosaminidase: DCS_00343.
- Glutathione <=> Cys-Gly. Glutathione + H2O <=> Cys-Gly + L-Glutamate (R00494, EC 3.4.19.13). Catalysed by gamma-glutamyltranspeptidase / glutathione hydrolase: DCS_03739 (63716382).
- Cys-Gly <=> Glycine + L-Cysteine. Cys-Gly + H2O <=> L-Cysteine + Glycine (R00899, EC 3.4.13.-). Catalysed by Cys-Gly metallodipeptidase DUG1: DCS_00137 (63712780).
- Glutathione <=> (5-L-Glutamyl)-L-amino acid. Glutathione + L-Amino acid <=> Cys-Gly + (5-L-Glutamyl)-L-amino acid (R01262, EC 2.3.2.2). Catalysed by gamma-glutamyltranspeptidase / glutathione hydrolase: DCS_03739.
- Glutathione <=> R-S-Glutathione. RX + Glutathione <=> Halide + R-S-Glutathione (R03522, EC 2.5.1.18). Catalysed by glutathione S-transferase: DCS_00385 (63713028), DCS_00812 (63713455), DCS_03006 (63715649), DCS_04090 (63716733); glutathione S-transferase kappa 1: DCS_01259 (63713902).
- R-S-Glutathione <=> R-S-Cysteinylglycine. R-S-Glutathione + H2O <=> R-S-Cysteinylglycine + L-Glutamate (R03916, EC 2.3.2.2). Catalysed by gamma-glutamyltranspeptidase / glutathione hydrolase: DCS_03739.
- R-S-Cysteinylglycine <=> S-Substituted L-cysteine. R-S-Cysteinylglycine + H2O <=> S-Substituted L-cysteine + Glycine (R04951, EC 3.4.13.-). Catalysed by Cys-Gly metallodipeptidase DUG1: DCS_00137.
- Glutathione disulfide <=> Glutathione. 2 Glutathione + NADP+ <=> Glutathione disulfide + NADPH + H+ (R00115, EC 1.8.1.7). Catalysed by glutathione reductase (NADPH): DCS_07202 (63719845).
- Glutathione <=> 5-Oxoproline + Cys-Gly. Glutathione <=> Cys-Gly + 5-Oxoproline (R11861, EC 4.3.2.7). Catalysed by glutathione-specific gamma-glutamylcyclotransferase: DCS_01124 (63713767).
- Glutathione disulfide <=> Glutathione. 2 Glutathione + ROOH <=> Glutathione disulfide + H2O + ROH (R12578, EC 1.11.1.27). Catalysed by glutaredoxin/glutathione-dependent peroxiredoxin: DCS_04664 (63717307).
- Dolichyl diphosphate <=> Dolichyl phosphate. Dolichyl diphosphate + H2O <=> Dolichyl phosphate + Orthophosphate (R01004, EC 3.6.1.43). Catalysed by dolichyldiphosphatase: DCS_07598 (63720241).
- Nitroalkane <=> Nitrite. Ethylnitronate + Oxygen + Reduced FMN <=> Acetaldehyde + Nitrite + FMN + H2O (R00025, EC 1.13.12.16). Catalysed by nitronate monooxygenase: DCS_01484 (63714127).
- P1,P3-Bis(5'-adenosyl) triphosphate <=> ADP. P1,P3-Bis(5'-adenosyl) triphosphate + H2O <=> ADP + AMP (R00187, EC 3.6.1.29). Catalysed by bis(5'-adenosyl)-triphosphatase: DCS_00581 (63713224).
- L-Asparagine <=> L-Aspartate. L-Asparagine + H2O <=> L-Aspartate + Ammonia (R00485, EC 3.5.1.1). Catalysed by L-asparaginase: DCS_05603 (63718246).
- Formamide <=> Ammonia. Formamide + H2O <=> Formate + Ammonia (R00524, EC 3.5.1.49). Catalysed by formamidase: DCS_06196 (63718839).
- Nitrile <=> Ammonia. Nitrile + 2 H2O <=> Carboxylate + Ammonia (R00540, EC 3.5.5.1). Catalysed by nitrilase: DCS_03168, DCS_05945, DCS_08225.
- L-Asparagine <=> L-Aspartate. ATP + L-Aspartate + L-Glutamine + H2O <=> AMP + Diphosphate + L-Asparagine + L-Glutamate (R00578, EC 6.3.5.4). Catalysed by asparagine synthase (glutamine-hydrolysing): DCS_04113 (63716756).
- ITP <=> IDP. ITP + H2O <=> IDP + Orthophosphate (R00719, EC 3.6.1.5). Catalysed by Golgi apyrase: DCS_07827.
- IDP <=> IMP. IDP + H2O <=> IMP + Orthophosphate (R00961, EC 3.6.1.5). Catalysed by Golgi apyrase: DCS_07827.
- ITP <=> IMP. ITP + H2O <=> IMP + Diphosphate (R00720, EC 3.6.1.66). Catalysed by XTP/dITP diphosphohydrolase: DCS_05547.
- ITP <=> IDP. ATP + IDP <=> ADP + ITP (R00722, EC 2.7.4.6). Catalysed by nucleoside-diphosphate kinase: DCS_02814.
- Ethanol <=> Acetaldehyde. Ethanol + NADP+ <=> Acetaldehyde + NADPH + H+ (R00746, EC 1.1.1.2). Catalysed by alcohol dehydrogenase (NADP+): DCS_08138.
- Ethanol <=> Acetaldehyde. Ethanol + NAD+ <=> Acetaldehyde + NADH + H+ (R00754, EC 1.1.1.1). Catalysed by S-(hydroxymethyl)glutathione dehydrogenase / alcohol dehydrogenase: DCS_01463; alcohol dehydrogenase, propanol-preferring: DCS_06157.
- 2-(alpha-Hydroxyethyl)thiamine diphosphate <=> Acetaldehyde. Acetaldehyde + Thiamin diphosphate <=> 2-(alpha-Hydroxyethyl)thiamine diphosphate (R00755, EC 4.1.1.1). Catalysed by pyruvate decarboxylase: DCS_01863 (63714506).
- Mannitol <=> D-Fructose. Mannitol + NADP+ <=> D-Fructose + NADPH + H+ (R00870, EC 1.1.1.138). Catalysed by mannitol 2-dehydrogenase (NADP+): DCS_04965 (63717608).
- D-Sorbitol <=> D-Fructose. D-Sorbitol + NAD+ <=> D-Fructose + NADH + H+ (R00875, EC 1.1.1.14). Catalysed by L-iditol 2-dehydrogenase: DCS_04003.
- Dolichyl phosphate D-mannose <=> GDP-mannose + Dolichyl phosphate. GDP-mannose + Dolichyl phosphate <=> GDP + Dolichyl phosphate D-mannose (R01009, EC 2.4.1.83). Catalysed by dolichol-phosphate mannosyltransferase: DCS_03369 (63716012); dolichol phosphate-mannose biosynthesis regulatory protein: DCS_01304; dolichol-phosphate mannosyltransferase subunit 3: DCS_01368 (63714011).
- D-Ribose <=> D-Ribose 5-phosphate. ATP + D-Ribose <=> ADP + D-Ribose 5-phosphate (R01051, EC 2.7.1.15). Catalysed by ribokinase: DCS_00424 (63713067).
- ADP-ribose <=> D-Ribose 5-phosphate. ADP-ribose + H2O <=> AMP + D-Ribose 5-phosphate (R01054, EC 3.6.1.13, 3.6.1.-). Catalysed by ADP-ribose diphosphatase: DCS_04999 (63717642).
- Nicotinamide-beta-riboside <=> Nicotinamide. Nicotinamide-beta-riboside + H2O <=> Nicotinamide + D-Ribose (R01273, EC 3.2.2.3). Catalysed by uridine nucleosidase: DCS_07554.
- 2-Oxosuccinamate <=> Oxaloacetate. 2-Oxosuccinamate + H2O <=> Oxaloacetate + Ammonia (R00348, EC 3.5.1.3). Catalysed by omega-amidase: DCS_05392.
- Acyl-[acyl-carrier protein] <=> trans-2,3-Dehydroacyl-[acyl-carrier protein]. Acyl-[acyl-carrier protein] + NADP+ <=> trans-2,3-Dehydroacyl-[acyl-carrier protein] + NADPH + H+ (R01404, EC 1.3.1.-). Catalysed by fatty acid synthase subunit beta, fungi type: DCS_00044, DCS_00749; mitochondrial enoyl-[acyl-carrier protein] reductase / trans-2-enoyl-CoA reductase: DCS_01091.
- Formamide <=> Hydrogen cyanide. Formamide <=> Hydrogen cyanide + H2O (R01408, EC 4.2.1.66). Catalysed by cyanide hydratase: DCS_04908 (63717551).
